Tyrosine, Tryptophan, and Phenylalanine Metabolism in an organism or community that the file does not name
Subsystem of iSF_1195 (pascalaldo/bigg_models_data), a genome-scale metabolic model of an organism or community that the file does not name. It holds 22 reactions and 23 genes.

1. 3-deoxy-D-arabino-heptulosonate 7-phosphate synthetase, EC 2.5.1.54
   H2O + Phosphoenolpyruvate + D-Erythrose 4-phosphate -> Phosphate + 2-Dehydro-3-deoxy-D-arabino-heptonate 7-phosphate  (cytosol)
   Genes: SF2661 or SF0550 or SF1526

2. 3-dehydroquinate synthase, EC 4.2.3.4
   2-Dehydro-3-deoxy-D-arabino-heptonate 7-phosphate -> Phosphate + 3-Dehydroquinate  (cytosol)
   Genes: SF3407

3. 3-dehydroquinate dehydratase, irreversible, EC 4.2.1.10
   3-Dehydroquinate -> H2O + 3-Dehydroshikimate  (cytosol)
   Genes: SF1723

4. shikimate dehydrogenase, EC 1.1.1.25, 1.1.1.282
   H+ + 3-Dehydroshikimate + NADPH <-> NADP+ + Shikimate  (cytosol)
   Genes: SF1722 or SF3313

5. shikimate kinase, EC 2.7.1.71
   Shikimate + ATP -> Shikimate 5-phosphate + H+ + ADP  (cytosol)
   Genes: SF3408 or SF0324

6. 3-phosphoshikimate 1-carboxyvinyltransferase, EC 2.5.1.19
   Shikimate 5-phosphate + Phosphoenolpyruvate <-> Phosphate + 5-O-(1-Carboxyvinyl)-3-phosphoshikimate  (cytosol)
   Genes: SF0903

7. chorismate synthase, EC 4.2.3.5
   5-O-(1-Carboxyvinyl)-3-phosphoshikimate -> Phosphate + chorismate  (cytosol)
   Genes: SF2405

8. anthranilate synthase, EC 4.1.3.27
   chorismate + L-Glutamine -> H+ + Pyruvate + L-Glutamate + Anthranilate  (cytosol)
   Genes: SF1266 and SF1267

9. anthranilate phosphoribosyltransferase, EC 2.4.2.18
   Anthranilate + 5-Phospho-alpha-D-ribose 1-diphosphate -> Diphosphate + N-(5-Phospho-D-ribosyl)anthranilate  (cytosol)
   Genes: SF1266

10. phosphoribosylanthranilate isomerase (irreversible), EC 5.3.1.24
   N-(5-Phospho-D-ribosyl)anthranilate -> 1-(2-Carboxyphenylamino)-1-deoxy-D-ribulose 5-phosphate  (cytosol)
   Genes: SF1265

11. indole-3-glycerol-phosphate synthase, EC 4.1.1.48
   H+ + 1-(2-Carboxyphenylamino)-1-deoxy-D-ribulose 5-phosphate -> C'-(3-Indolyl)-glycerol 3-phosphate + H2O + CO2  (cytosol)
   Genes: SF1265

12. tryptophan synthase (indoleglycerol phosphate), EC 4.2.1.20
   L-Serine + C'-(3-Indolyl)-glycerol 3-phosphate -> H2O + L-Tryptophan + Glyceraldehyde 3-phosphate  (cytosol)
   Genes: SF1263 and SF1264

13. Tryptophanase (L-tryptophan), EC 4.1.99.1
   H2O + L-Tryptophan <-> Indole + Pyruvate + Ammonium  (cytosol)
   Genes: SF3754

14. tryptophan synthase (indole), EC 4.2.1.122, 4.2.1.20
   Indole + L-Serine -> H2O + L-Tryptophan  (cytosol)
   Genes: SF1263 and SF1264

15. tryptophan synthase (indoleglycerol phosphate), EC 4.1.2.8, 4.2.1.20
   C'-(3-Indolyl)-glycerol 3-phosphate -> Indole + Glyceraldehyde 3-phosphate  (cytosol)
   Genes: SF1263 and SF1264

16. phenylalanine transaminase, EC 2.6.1.1, 2.6.1.5, 2.6.1.57
   2-Oxoglutarate + L-Phenylalanine <-> Phenylpyruvate + L-Glutamate  (cytosol)
   Genes: SF4151 or SF0925 or SF3845

17. tyrosine transaminase, EC 2.6.1.1, 2.6.1.5, 2.6.1.57
   2-Oxoglutarate + L-Tyrosine <-> L-Glutamate + 3-(4-Hydroxyphenyl)pyruvate  (cytosol)
   Genes: SF4151 or SF0925

18. chorismate mutase, EC 5.4.99.5
   chorismate -> Prephenate  (cytosol)
   Genes: SF2659 or SF2660

19. prephenate dehydrogenase, EC 1.3.1.12
   NAD+ + Prephenate -> CO2 + NADH + 3-(4-Hydroxyphenyl)pyruvate  (cytosol)
   Genes: SF2660

20. prephenate dehydratase, EC 4.2.1.51, 4.2.1.91
   H+ + Prephenate -> Phenylpyruvate + H2O + CO2  (cytosol)
   Genes: SF2659

21. Quinate dehydrogenase, EC 1.1.1.24, 1.1.1.282
   NAD+ + Quinate <-> 2 H+ + 3-Dehydroquinate + NADH  (cytosol)
   Genes: SF1722

22. phospho-L-tyrosine phosphatase (periplasmic)
   Phosphotyrosine + H2O -> L-Tyrosine + Phosphate  (periplasm)
   Genes: SF4149